One subsystem of AGORA2 Enterococcus faecium UAA949, a genome-scale metabolic model of Enterococcus faecium UAA949, version 2.01: 163 reactions and 116 genes.

1. Demand for ATP, Cytosolic
   ATP + Water → ADP + proton + hydrogenphosphate  (cytosol)
   MetaNetX MNXR892

2. DNA replication
   → DNA replication  (cytosol)
   Genes: UK9_RS05815 and (UK9_RS10930 or UK9_RS07915) and UK9_RS03530 and UK9_RS06475 and UK9_RS05745 and UK9_RS05985 and UK9_RS08165 and UK9_RS03500 and UK9_RS05940 and UK9_RS15445 and UK9_RS15470 and UK9_RS08170 and UK9_RS03515 and UK9_RS05990 and UK9_RS17145 and UK9_RS03520 and UK9_RS05710 and UK9_RS05750 and unknown genes and UK9_RS04040 and (UK9_RS08475 or UK9_RS16640) and UK9_RS03505

3. Protein biosynthesis
   → Protein biosynthesis  (cytosol)
   Genes: UK9_RS11560 and UK9_RS03825 and UK9_RS06650 and UK9_RS09455 and UK9_RS13710 and UK9_RS08160 and UK9_RS17270 and UK9_RS03890 and UK9_RS06645 and UK9_RS03840 and UK9_RS03525 and UK9_RS03745 and UK9_RS03850 and UK9_RS13215 and UK9_RS03805 and UK9_RS03535 and UK9_RS17155 and (UK9_RS08665 or UK9_RS13305 or UK9_RS11610) and UK9_RS03820 and UK9_RS08155 and UK9_RS16600 and UK9_RS04630 and UK9_RS06935 and UK9_RS04170 and UK9_RS16985 and UK9_RS08150 and UK9_RS17295 and UK9_RS15385 and UK9_RS03800 and UK9_RS08540 and (UK9_RS16665 or UK9_RS13295) and UK9_RS15600 and UK9_RS06655 and UK9_RS03815 and UK9_RS11785 and UK9_RS03865 and UK9_RS03885 and UK9_RS03780 and UK9_RS09205 and UK9_RS03425 and (UK9_RS04445 or UK9_RS03835 or UK9_RS13290) and UK9_RS03845 and UK9_RS04635 and UK9_RS03895 and UK9_RS13220 and UK9_RS11570 and UK9_RS03810 and UK9_RS03980 and UK9_RS03495 and UK9_RS03905 and UK9_RS03785 and UK9_RS16975 and UK9_RS04975 and UK9_RS03775 and UK9_RS03855 and UK9_RS03750 and UK9_RS09770 and UK9_RS09230 and UK9_RS04315 and UK9_RS11565 and UK9_RS03860 and UK9_RS09720 and UK9_RS03770 and UK9_RS15775 and UK9_RS03790 and UK9_RS11000 and UK9_RS09725 and UK9_RS03545 and UK9_RS11790 and UK9_RS03765 and UK9_RS08515 and UK9_RS03795 and unknown gene and UK9_RS12625 and UK9_RS06480 and UK9_RS03830 and UK9_RS15590

4. RNA transcription
   → RNA transcription  (cytosol)
   Genes: (UK9_RS12415 or UK9_RS13130) and UK9_RS11435 and UK9_RS05715 and UK9_RS03900 and UK9_RS05845 and UK9_RS13135 and UK9_RS04035 and unknown gene and UK9_RS08465 and UK9_RS09210 and UK9_RS03490 and UK9_RS11430 and unknown gene

Boundary reactions, cytosol, leaves the system: 2-(Hydroxymethyl)phenol; 4-Hydroxy-benzyl alcohol; 5-deoxyribose; Hydroquinone; Sodium; teichuronic acid (GlcA + GalNac, 45 repeating unit).

Boundary reactions, cytosol, both ways: 4,5-dihydroxy-2,3-pentanedione; Produced biomass; Peptidoglycan polymer (n-1 subunits).

Boundary reactions, extracellular space, both ways: 1,2-Diacyl-sn-glycerol (dioctadecanoyl, n-C18:0); 1,5-Diaminopentane; 2-Oxobutanoate; L-dopa; 4-Aminobutanoate; 4-Amino-5-hydroxymethyl-2-methylpyrimidine; 7-Aminoclonazepam; chenodeoxycholate; Acetate; Acetaldehyde; N-acetyl-D-glucosamine; (R)-Acetoin; Adenosine; Adenosylcobalamin; D-alanine; L-alanine; L-alanyl-L-aspartate; L-alanyl-L-glutamine; L-alanyl-L-glutamate; L-alanylglycine; L-alanyl-L-histidine; L-alanyl-L-leucine; L-alanyl-L-threonine; 7-Amino Nitrozepam; L-arabinose; Arabinotriose; Arbutin; L-arginine; Arsenobetaine; Biotin; calcium(2+); Cadmium; cellobiose; L-cysteinylglycine; Chloramphenicol; Choline; Cholate; Choline sulfate; Chloride; Carbon dioxide; Co2+; L-Carnitine; crotonobetaine; Cu2+; Clonazepam; Gemcitabine; 2,2-Difluorodeoxyuridine; glycochenodeoxycholate; 1,4-Dihydroxy-2-naphthoate; Dopamine; 2-deoxy-D-ribose; Ethanol; Fe2+; Fe3+; Ferrichrome; Folate; Formate; D-Fructose; D-Galactose; galactitol; D-Glucosamine; gamma-butyrobetaine; glycocholate; D-glucose; L-glutamine; L-glutamate; Glycine; Glycyl-L-asparagine; Glycyl-L-aspartate; glycine betaine; Glycerol; Gly-Cys; Glycyl-L-glutamine; Glycyl-L-glutamate; Glycylleucine; Glycyl-L-methionine; Glycylphenylalanine; Glycylproline; Glycyl-L-tyrosine; proton; Water; Hg2+; L-histidine; Hypoxanthine; L-isoleucine; potassium; Kestose (2 fru, 1 glc inulin-type fructo-oligosaccharide); Kestopentaose (4 fru, 1 glc inulin-type fructo-oligosaccharide); Kestotetraose (3 fru, 1 glc inulin-type fructo-oligosaccharide); D-lactate; L-lactate; Lactulose; Lactose; L-leucine; L-lysine; Maltose; Maltohexaose; maltotriose; D-Mannose; mannotriose (beta-1,4); D-Methionine; L-methionine; L-methionyl-L-alanine; L-methionine-R-sulfoxide; L-Methionine Sulfoxide; magnesium; Mn2+; D-Mannitol; Menaquinone 7; Menaquinone 8; Sodium; Nicotinate; Nitrosochloramphenicol; Ammonium; Nitrite; Nitrazepam, Benzalin, Neozepam; O2; Ornithine; Lead; Protoheme; hydrogenphosphate; (R)-Pantothenate; L-proline; Putrescine; Ubiquinone-8; D-ribose; Riboflavin; Salicin; D-glucitol; D-serine; L-serine; Siroheme; sulfate; Spermidine; Succinate; Sucrose; Taurine; taurocholate; taurochenodeoxycholate; Thiamin; L-threonine; Trehalose; L-tryptophan; Tyramine; L-tyrosine; uracil; L-valine; Xanthine; aldehydo-D-xylose; Zinc.

Subsystem: Exchange/demand reaction